iAH991_bigg_view (Unsaif/metabolic_modelling_advancements): Glycerophospholipid Metabolism
Organism: Bacteroides thetaiotaomicron VPI-5482
132 reactions and 37 genes.

reaction | equation | compartment | EC | gene rule | PMID
acetyl-CoA carboxylase | Acetyl-CoA + ATP(4-) + Bicarbonate -> H+ + phosphate + ADP + Malonyl-CoA | cytosol | 6.4.1.2 | (BT_1915 and BT_1916 and BT_2238) or (BT_1448 and BT_1449 and BT_2238) | 6102980, 7440508, 7204330
b-ketoacyl synthetase (Iso-C14:0) | 14 H+ + 10 NADPH + 5 Malonyl-CoA + Isobutyryl-CoA -> 4 H2O + 6 CoA + 10 NADP+ + 5 CO2 + Fatty acid (Iso-C14:0) | cytosol | 2.3.1.41 | (BT_0122 and BT_3358) or (BT_3358 and BT_3834) | 6102980, 7440508, 7204330, 19460428
fatty-acid--CoA ligase (ISO14) | CoA + ATP(4-) + Fatty acid (Iso-C14:0) <-> fa1coa,Iso-C14:0 CoA Isotetradecanoyl-CoA + AMP + Diphosphate | cytosol | 6.2.1.3 | BT_0684 or BT_1226 or BT_2154 or BT_2782 or BT_3550 | 6102980, 7440508, 7204330
isotetradecanoyl-1-acylglycerol-3-phosphate O-acyltransferase | fa1coa,Iso-C14:0 CoA Isotetradecanoyl-CoA + 1-isotetradecanoyl-sn-glycerol 3-phosphate (12-methyl-tridecanoyl, iso-C14) -> H+ + CoA + 1,2-diisotetradecanoyl-sn-glycerol 3-phosphate (12-methyl-tridecanoyl, iso-C14) | cytosol | 2.3.1.51 | BT_0243 or BT_4462 | 6102980, 7440508, 7204330
isotetradecanoyl-phosphatidate cytidylyltransferase | H+ + 1,2-diisotetradecanoyl-sn-glycerol 3-phosphate (12-methyl-tridecanoyl, iso-C14) + CTP -> Diphosphate + CDP-1,2-diisotetradecanoylglycerol (12-methyl-tridecanoyl, iso-C14) | cytosol | 2.7.7.41 | BT_4006 or BT_4463 | 6102980, 7440508, 7204330
isotetradecanoyl-CDPdiacylglycerolsn-glycerol-3-phosphate 3-phosphatidyltransferase | CDP-1,2-diisotetradecanoylglycerol (12-methyl-tridecanoyl, iso-C14) + Glycerol 3-phosphate -> H+ + CMP + Phosphatidylglycerophosphate (12-methyltridecanoyl, iso-C14) | cytosol | 2.7.8.5 | BT_1523 or BT_4464 | 6102980, 7440508, 7204330
isotetradecanoyl-Phosphatidylglycerophosphate phosphohydrolase | H2O + Phosphatidylglycerophosphate (12-methyltridecanoyl, iso-C14) -> phosphate + Phosphatidylglycerol (12-methyltridecanoyl, iso-C14) | cytosol | 3.1.3.27 | BT_1525 | 6102980, 7440508, 7204330
isotetradecanoyl-cardiolipin synthase | 2 Phosphatidylglycerol (12-methyltridecanoyl, iso-C14) <-> Glycerol + cardiolipin (12-methyl-tridecanoyl, iso-C14) | cytosol | 2.7.8.- | BT_2046 or BT_2382 or BT_3978 | 6102980, 7440508, 7204330
myristoyl-cardiolipin synthase | 2 Phosphatidylglycerol (ditetradecanoyl, n-C14:0) <-> Glycerol + cardiolipin (tetratetradecanoyl, n-C14:0) | cytosol | 2.7.8.- | BT_2046 or BT_2382 or BT_3978 | 6102980, 7440508, 7204330
palmitoyl-cardiolipin synthase | 2 Phosphatidylglycerol (dihexadecanoyl, n-C16:0) <-> Glycerol + cardiolipin (tetrahexadecanoyl, n-C16:0) | cytosol | 2.7.8.- | BT_2046 or BT_2382 or BT_3978 | 6102980, 7440508, 7204330
stearoyl-cardiolipin synthase | 2 Phosphatidylglycerol (dioctadecanoyl, n-C18:0) <-> Glycerol + cardiolipin (tetraoctadecanoyl, n-C18:0) | cytosol | 2.7.8.- | BT_2046 or BT_2382 or BT_3978 | 6102980, 7440508, 7204330
anteisopentadecanoyl-cardiolipin synthase | 2 Phosphatidylglycerol (12-methyl-tetradecanoyl, anteiso-C15) <-> Glycerol + cardiolipin (12-methyl-tetradecanoyl, anteiso-C15) | cytosol | 2.7.8.- | BT_2046 or BT_2382 or BT_3978 | 6102980, 7440508, 7204330
anteisoheptadecanoyl-cardiolipin synthase | 2 Phosphatidylglycerol (14-methyl-hexadecanoyl, anteiso-C17) <-> Glycerol + cardiolipin (14-methyl-hexadecanoyl, anteiso-C17) | cytosol | 2.7.8.- | BT_2046 or BT_2382 or BT_3978 | 6102980, 7440508, 7204330
isopentadecanoyl-cardiolipin synthase | 2 Phosphatidylglycerol (13-methyltetradecanoyl, iso-C15) <-> Glycerol + cardiolipin (13-methyl-tetradecanoyl, iso-C15) | cytosol | 2.7.8.- | BT_2046 or BT_2382 or BT_3978 | 6102980, 7440508, 7204330
isohexadecanoyl-cardiolipin synthase | 2 Phosphatidylglycerol (14-methylpentadecanoyl, iso-C16) <-> Glycerol + cardiolipin (14-methyl-pentadecanoyl, iso-C16) | cytosol | 2.7.8.- | BT_2046 or BT_2382 or BT_3978 | 6102980, 7440508, 7204330
isoheptadecanoyl-cardiolipin synthase | 2 Phosphatidylglycerol (15-methyl-hexadecanoyl, iso-C17) <-> Glycerol + cardiolipin (15-methyl-hexadecanoyl, iso-C17) | cytosol | 2.7.8.- | BT_2046 or BT_2382 or BT_3978 | 6102980, 7440508, 7204330
glycerol kinase (reversible) | ATP(4-) + Glycerol <-> H+ + ADP + Glycerol 3-phosphate | cytosol | 2.7.1.30 | - | -
glycerol-3-phosphate acyltransferase (C12:0) | Dodecanoyl-ACP (n-C12:0ACP) + Glycerol 3-phosphate -> acyl carrier protein + 1-dodecanoyl-sn-glycerol 3-phosphate | cytosol | 2.3.1.15 | - | 6102980, 7440508, 7204330
1-tetradecanoyl-sn-glycerol 3-phosphate O-acyltransferase (n-C12:0) | Dodecanoyl-ACP (n-C12:0ACP) + 1-dodecanoyl-sn-glycerol 3-phosphate -> acyl carrier protein + 1,2-didodecanoyl-sn-glycerol 3-phosphate | cytosol | 2.3.1.51 | BT_0243 or BT_4462 | 6102980, 7440508, 7204330
2-methylbutanoyl-CoA[acyl-carrier-protein] transferase | 2-Methylbutanoyl-CoA + acyl carrier protein <-> CoA + 2-methylbutanoyl-ACP,2-methylbutyryl-ACP | cytosol | 2.3.1.180 | BT_0789 | 6102980, 7440508, 7204330
Acetyl-CoA ACP transacylase | acyl carrier protein + Acetyl-CoA <-> CoA + Acetyl-ACP | cytosol | 2.3.1.38 | (BT_0122 and BT_3358) or (BT_3358 and BT_3834) | 6102980, 7440508, 7204330
beta-ketoacyl-ACP synthase | H+ + Malonyl-[acyl-carrier protein] + Acetyl-ACP -> acyl carrier protein + Acetoacetyl-ACP + CO2 | cytosol | 2.3.1.41 | (BT_0122 and BT_3358) or (BT_3358 and BT_3834) | 6102980, 7440508, 7204330, 19460428
14-methyl-hexa-decanoyl-ACP[acyl-carrier-protein] transferase | CoA + 14-methyl-hexa-decanoyl-ACP <-> acyl carrier protein + fa12coa,Anteiso-C17:0 CoA Anteisoheptadecanoyl-CoA | cytosol | 2.3.1.180 | BT_0789 | 6102980, 7440508, 7204330
12-methyl-tetra-decanoyl-ACP[acyl-carrier-protein] transferase | CoA + 12-methyl-tetra-decanoyl-ACP <-> acyl carrier protein + fa4coa,Anteiso-C15:0 CoA Anteisopentadecanoyl-CoA | cytosol | 2.3.1.180 | BT_0789 | 6102980, 7440508, 7204330
2-methylpropionyl-CoA[acyl-carrier-protein] transferase | acyl carrier protein + Isobutyryl-CoA <-> CoA + 2-methylpropionyl-ACP,isobutyryl-ACP | cytosol | 2.3.1.180 | BT_0789 | 6102980, 7440508, 7204330
14-methyl-pentadecanoyl-ACP[acyl-carrier-protein] transferase | CoA + 14-methyl-pentadecanoyl-ACP <-> acyl carrier protein + fa6coa,Iso-C16:0 CoA Isohexadecanoyl-CoA | cytosol | 2.3.1.180 | BT_0789 | 6102980, 7440508, 7204330
15-methyl-hexa-decanoyl-ACP[acyl-carrier-protein] transferase | CoA + 15-methyl-hexa-decanoyl-ACP <-> acyl carrier protein + fa11coa, Iso-C17:0 CoA Isoheptadecanoyl-CoA | cytosol | 2.3.1.180 | BT_0789 | 6102980, 7440508, 7204330
13-methyl-tetra-decanoyl-ACP[acyl-carrier-protein] transferase | CoA + 13-methyl-tetra-decanoyl-ACP <-> acyl carrier protein + fa3coa,Iso-C15:0 CoA Isopentadecanoyl-CoA | cytosol | 2.3.1.180 | BT_0789 | 6102980, 7440508, 7204330
12-methyl-tridecanoyl-ACP[acyl-carrier-protein] transferase | CoA + 12-methyl-tridecanoyl-ACP <-> acyl carrier protein + fa1coa,Iso-C14:0 CoA Isotetradecanoyl-CoA | cytosol | 2.3.1.180 | BT_0789 | 6102980, 7440508, 7204330
3-methylbutanoyl-CoA[acyl-carrier-protein] transferase | acyl carrier protein + Isovaleryl-CoA <-> CoA + 3-methylbutanoyl-ACP,isovaleryl-ACP | cytosol | 2.3.1.180 | BT_0789 | 6102980, 7440508, 7204330
Malonyl-CoA-ACP transacylase | acyl carrier protein + Malonyl-CoA <-> CoA + Malonyl-[acyl-carrier protein] | cytosol | 2.3.1.85 | BT_0789 | 6102980, 7440508, 7204330
hexadecanoyl-ACP[acyl-carrier-protein] transferase | CoA + Palmitoyl-ACP (n-C16:0ACP) <-> acyl carrier protein + Palmitoyl-CoA (n-C16:0CoA) | cytosol | 2.3.1.180 | BT_0789 | 6102980, 7440508, 7204330
stearyl-ACP[acyl-carrier-protein] transferase | CoA + Octadecanoyl-ACP (n-C18:0ACP) <-> acyl carrier protein + Stearoyl-CoA (n-C18:0CoA) | cytosol | 2.3.1.180 | BT_0789 | 6102980, 7440508, 7204330
tetradecanoyl-ACP[acyl-carrier-protein] transferase | CoA + Myristoyl-ACP (n-C14:0ACP) <-> acyl carrier protein + Tetradecanoyl-CoA (n-C14:0CoA) | cytosol | 2.3.1.180 | BT_0789 | 6102980, 7440508, 7204330
myristoyl-1-acylglycerol-3-phosphate O-acyltransferase | 1-tetradecanoyl-sn-glycerol 3-phosphate + Tetradecanoyl-CoA (n-C14:0CoA) -> CoA + 1,2-ditetradecanoyl-sn-glycerol 3-phosphate | cytosol | 2.3.1.51 | BT_0243 or BT_4462 | 6102980, 7440508, 7204330
CDP-diacylglycerol synthetase (n-C14:0) | H+ + 1,2-ditetradecanoyl-sn-glycerol 3-phosphate + CTP -> Diphosphate + CDP-1,2-ditetradecanoylglycerol | cytosol | 2.7.7.41 | BT_4006 or BT_4463 | 6102980, 7440508, 7204330
Phosphatidylglycerol synthase (n-C14:0) | CDP-1,2-ditetradecanoylglycerol + Glycerol 3-phosphate -> H+ + CMP + Phosphatidylglycerophosphate (ditetradecanoyl, n-C14:0) | cytosol | 2.7.8.5 | BT_1523 or BT_4464 | 6102980, 7440508, 7204330
phosphatidylglycerol phosphate phosphatase (n-C14:0) | H2O + Phosphatidylglycerophosphate (ditetradecanoyl, n-C14:0) -> phosphate + Phosphatidylglycerol (ditetradecanoyl, n-C14:0) | cytosol | 3.1.3.27 | BT_1525 | 6102980, 7440508, 7204330
Phosphatidylserine syntase (n-C14:0) | L-Serine + CDP-1,2-ditetradecanoylglycerol -> H+ + CMP + phosphatidylserine (ditetradecanoyl, n-C14:0) | cytosol | 2.7.8.8 | BT_2232 | 6102980, 7440508, 7204330
Phosphatidylserine decarboxylase (n-C14:0) | H+ + phosphatidylserine (ditetradecanoyl, n-C14:0) -> CO2 + phosphatidylethanolamine (ditetradecanoyl, n-C14:0) | cytosol | 4.1.1.65 | BT_2231 | 6102980, 7440508, 7204330
fatty-acid--CoA ligase (tetradecanoate) | CoA + ATP(4-) + tetradecanoate (n-C14:0) <-> Tetradecanoyl-CoA (n-C14:0CoA) + AMP + Diphosphate | cytosol | 6.2.1.3 | BT_0684 or BT_1226 or BT_2154 or BT_2782 or BT_3550 | 6102980, 7440508, 7204330
stearoyl-1-acylglycerol-3-phosphate O-acyltransferase | Stearoyl-CoA (n-C18:0CoA) + 1-octadecanoyl-sn-glycerol 3-phosphate -> CoA + 1,2-dioctadecanoyl-sn-glycerol 3-phosphate | cytosol | 2.3.1.51 | BT_0243 or BT_4462 | 6102980, 7440508, 7204330
CDP-diacylglycerol synthetase (n-C18:0) | H+ + 1,2-dioctadecanoyl-sn-glycerol 3-phosphate + CTP -> Diphosphate + CDP-1,2-dioctadecanoylglycerol | cytosol | 2.7.7.41 | BT_4006 or BT_4463 | 6102980, 7440508, 7204330
Phosphatidylglycerol synthase (n-C18:0) | CDP-1,2-dioctadecanoylglycerol + Glycerol 3-phosphate -> H+ + CMP + Phosphatidylglycerophosphate (dioctadecanoyl, n-C18:0) | cytosol | 2.7.8.5 | BT_1523 or BT_4464 | 6102980, 7440508, 7204330
phosphatidylglycerol phosphate phosphatase (n-C18:0) | H2O + Phosphatidylglycerophosphate (dioctadecanoyl, n-C18:0) -> phosphate + Phosphatidylglycerol (dioctadecanoyl, n-C18:0) | cytosol | 3.1.3.27 | BT_1525 | 6102980, 7440508, 7204330
Phosphatidylserine syntase (n-C18:0) | L-Serine + CDP-1,2-dioctadecanoylglycerol -> H+ + CMP + phosphatidylserine (dioctadecanoyl, n-C18:0) | cytosol | 2.7.8.8 | BT_2232 | 6102980, 7440508, 7204330
Phosphatidylserine decarboxylase (n-C18:0) | H+ + phosphatidylserine (dioctadecanoyl, n-C18:0) -> CO2 + phosphatidylethanolamine (dioctadecanoyl, n-C18:0) | cytosol | 4.1.1.65 | BT_2231 | 6102980, 7440508, 7204330
fatty-acid--CoA ligase (octadecanoate) | CoA + ATP(4-) + octadecanoate (n-C18:0) <-> Stearoyl-CoA (n-C18:0CoA) + AMP + Diphosphate | cytosol | 6.2.1.3 | BT_0684 or BT_1226 or BT_2154 or BT_2782 or BT_3550 | 6102980, 7440508, 7204330
palmitoyl-1-acylglycerol-3-phosphate O-acyltransferase | Palmitoyl-CoA (n-C16:0CoA) + 1-hexadecanoyl-sn-glycerol 3-phosphate -> CoA + 1,2-dihexadecanoyl-sn-glycerol 3-phosphate | cytosol | 2.3.1.51 | BT_0243 or BT_4462 | 6102980, 7440508, 7204330
CDP-diacylglycerol synthetase (n-C16:0) | H+ + 1,2-dihexadecanoyl-sn-glycerol 3-phosphate + CTP -> Diphosphate + CDP-1,2-dihexadecanoylglycerol | cytosol | 2.7.7.41 | BT_4006 or BT_4463 | 6102980, 7440508, 7204330
Phosphatidylglycerol synthase (n-C16:0) | CDP-1,2-dihexadecanoylglycerol + Glycerol 3-phosphate -> H+ + CMP + Phosphatidylglycerophosphate (dihexadecanoyl, n-C16:0) | cytosol | 2.7.8.5 | BT_1523 or BT_4464 | 6102980, 7440508, 7204330
phosphatidylglycerol phosphate phosphatase (n-C16:0) | H2O + Phosphatidylglycerophosphate (dihexadecanoyl, n-C16:0) -> phosphate + Phosphatidylglycerol (dihexadecanoyl, n-C16:0) | cytosol | 3.1.3.27 | BT_1525 | 6102980, 7440508, 7204330
Phosphatidylserine syntase (n-C16:0) | L-Serine + CDP-1,2-dihexadecanoylglycerol -> H+ + CMP + phosphatidylserine (dihexadecanoyl, n-C16:0) | cytosol | 2.7.8.8 | BT_2232 | 6102980, 7440508, 7204330
Phosphatidylserine decarboxylase (n-C16:0) | H+ + phosphatidylserine (dihexadecanoyl, n-C16:0) -> CO2 + phosphatidylethanolamine (dihexadecanoyl, n-C16:0) | cytosol | 4.1.1.65 | BT_2231 | 6102980, 7440508, 7204330
fatty-acid--CoA ligase (hexadecanoate) | CoA + ATP(4-) + Hexadecanoate (n-C16:0) <-> Palmitoyl-CoA (n-C16:0CoA) + AMP + Diphosphate | cytosol | 6.2.1.3 | BT_0684 or BT_1226 or BT_2154 or BT_2782 or BT_3550 | 6102980, 7440508, 7204330
isotetradecanoyl-glycerol-3-phosphate O-acyltransferase | H+ + fa1coa,Iso-C14:0 CoA Isotetradecanoyl-CoA + Glycerol 3-phosphate -> CoA + 1-isotetradecanoyl-sn-glycerol 3-phosphate (12-methyl-tridecanoyl, iso-C14) | cytosol | 2.3.1.15 | - | 6102980, 7440508, 7204330
isopentadecanoyl-1-acylglycerol-3-phosphate O-acyltransferase | fa3coa,Iso-C15:0 CoA Isopentadecanoyl-CoA + 1-isopentadecanoyl-sn-glycerol 3-phosphate (13-methyl-tetradecanoyl, iso-C15) -> H+ + CoA + 1,2-diisopentadecanoyl-sn-glycerol 3-phosphate (13-methyl-tetradecanoyl, iso-C15) | cytosol | 2.3.1.51 | BT_0243 or BT_4462 | 6102980, 7440508, 7204330
isopentadecanoyl-phosphatidate cytidylyltransferase | H+ + 1,2-diisopentadecanoyl-sn-glycerol 3-phosphate (13-methyl-tetradecanoyl, iso-C15) + CTP -> Diphosphate + CDP-1,2-diisopentadecanoylglycerol (13-methyl-tetradecanoyl, iso-C15) | cytosol | 2.7.7.41 | BT_4006 or BT_4463 | 6102980, 7440508, 7204330
isopentadecanoyl-CDPdiacylglycerolsn-glycerol-3-phosphate 3-phosphatidyltransferase | CDP-1,2-diisopentadecanoylglycerol (13-methyl-tetradecanoyl, iso-C15) + Glycerol 3-phosphate -> H+ + CMP + Phosphatidylglycerophosphate (13-methyltetradecanoyl, iso-C15) | cytosol | 2.7.8.5 | BT_1523 or BT_4464 | 6102980, 7440508, 7204330
isopentadecanoyl-Phosphatidylglycerophosphate phosphohydrolase | H2O + Phosphatidylglycerophosphate (13-methyltetradecanoyl, iso-C15) -> phosphate + Phosphatidylglycerol (13-methyltetradecanoyl, iso-C15) | cytosol | 3.1.3.27 | BT_1525 | 6102980, 7440508, 7204330
isopentadecanoyl-CDPdiacylglycerol-serine O-phosphatidyltransferase | L-Serine + CDP-1,2-diisopentadecanoylglycerol (13-methyl-tetradecanoyl, iso-C15) -> H+ + CMP + Phosphatidylserine (13-methyl-tetradecanoyl, iso-C15) | cytosol | 2.7.8.8 | BT_2232 | 6102980, 7440508, 7204330
isopentadecanoyl-phosphatidylserine decarboxylase | H+ + Phosphatidylserine (13-methyl-tetradecanoyl, iso-C15) -> CO2 + Phosphatidylethanolamine (13-methyl-tetradecanoyl, iso-C15) | cytosol | 4.1.1.65 | BT_2231 | 6102980, 7440508, 7204330
fatty-acid--CoA ligase (ISO15) | CoA + ATP(4-) + Fatty acid (Iso-C15:0) <-> fa3coa,Iso-C15:0 CoA Isopentadecanoyl-CoA + AMP + Diphosphate | cytosol | 6.2.1.3 | BT_0684 or BT_1226 or BT_2154 or BT_2782 or BT_3550 | 6102980, 7440508, 7204330
isopentadecanoyl-glycerol-3-phosphate O-acyltransferase | H+ + fa3coa,Iso-C15:0 CoA Isopentadecanoyl-CoA + Glycerol 3-phosphate -> CoA + 1-isopentadecanoyl-sn-glycerol 3-phosphate (13-methyl-tetradecanoyl, iso-C15) | cytosol | 2.3.1.15 | - | 6102980, 7440508, 7204330
isoheptadecanoyl-1-acylglycerol-3-phosphate O-acyltransferase | fa11coa, Iso-C17:0 CoA Isoheptadecanoyl-CoA + 1-isoheptadecanoyl-sn-glycerol 3-phosphate (15-methyl-hexadecanoyl, iso-C17) -> CoA + 1,2-diisoheptadecanoyl-sn-glycerol 3-phosphate (15-methyl-hexadecanoyl, iso-C17) | cytosol | 2.3.1.51 | BT_0243 or BT_4462 | 6102980, 7440508, 7204330
isoheptadecanoyl-phosphatidate cytidylyltransferase | H+ + 1,2-diisoheptadecanoyl-sn-glycerol 3-phosphate (15-methyl-hexadecanoyl, iso-C17) + CTP -> Diphosphate + CDP-1,2-diisoheptadecanoylglycerol (15-methyl-hexadecanoyl, iso-C17) | cytosol | 2.7.7.41 | BT_4006 or BT_4463 | 6102980, 7440508, 7204330
isoheptadecanoyl-CDPdiacylglycerolsn-glycerol-3-phosphate 3-phosphatidyltransferase | CDP-1,2-diisoheptadecanoylglycerol (15-methyl-hexadecanoyl, iso-C17) + Glycerol 3-phosphate -> H+ + CMP + Phosphatidylglycerophosphate (15-methyl-hexadecanoyl, iso-C17) | cytosol | 2.7.8.5 | BT_1523 or BT_4464 | 6102980, 7440508, 7204330
isoheptadecanoyl-Phosphatidylglycerophosphate phosphohydrolase | H2O + Phosphatidylglycerophosphate (15-methyl-hexadecanoyl, iso-C17) -> phosphate + Phosphatidylglycerol (15-methyl-hexadecanoyl, iso-C17) | cytosol | 3.1.3.27 | BT_1525 | 6102980, 7440508, 7204330
isoheptadecanoyl-CDPdiacylglycerol-serine O-phosphatidyltransferase | L-Serine + CDP-1,2-diisoheptadecanoylglycerol (15-methyl-hexadecanoyl, iso-C17) -> H+ + CMP + Phosphatidylserine (15-methyl-hexadecanoyl, iso-C17) | cytosol | 2.7.8.8 | BT_2232 | 6102980, 7440508, 7204330
isoheptadecanoyl-phosphatidylserine decarboxylase | H+ + Phosphatidylserine (15-methyl-hexadecanoyl, iso-C17) -> CO2 + Phosphatidylethanolamine (15-methyl-hexadecanoyl, iso-C17) | cytosol | 4.1.1.65 | BT_2231 | 6102980, 7440508, 7204330
fatty-acid--CoA ligase (ISO17) | CoA + ATP(4-) + Fatty acid (Iso-C17:0) <-> fa11coa, Iso-C17:0 CoA Isoheptadecanoyl-CoA + AMP + Diphosphate | cytosol | 6.2.1.3 | BT_0684 or BT_1226 or BT_2154 or BT_2782 or BT_3550 | 6102980, 7440508, 7204330
isoheptadecanoyl-glycerol-3-phosphate O-acyltransferase | fa11coa, Iso-C17:0 CoA Isoheptadecanoyl-CoA + Glycerol 3-phosphate -> CoA + 1-isoheptadecanoyl-sn-glycerol 3-phosphate (15-methyl-hexadecanoyl, iso-C17) | cytosol | 2.3.1.15 | - | 6102980, 7440508, 7204330
isohexadecanoyl-1-acylglycerol-3-phosphate O-acyltransferase | fa6coa,Iso-C16:0 CoA Isohexadecanoyl-CoA + 1-isohexadecanoyl-sn-glycerol 3-phosphate (14-methyl-pentadecanoyl, iso-C16) -> H+ + CoA + 1,2-diisohexadecanoyl-sn-glycerol 3-phosphate (14-methyl-pentadecanoyl, iso-C16) | cytosol | 2.3.1.51 | BT_0243 or BT_4462 | 6102980, 7440508, 7204330
isohexadecanoyl-phosphatidate cytidylyltransferase | H+ + 1,2-diisohexadecanoyl-sn-glycerol 3-phosphate (14-methyl-pentadecanoyl, iso-C16) + CTP -> Diphosphate + CDP-1,2-diisohexadecanoylglycerol (14-methyl-pentadecanoyl, iso-C16) | cytosol | 2.7.7.41 | BT_4006 or BT_4463 | 6102980, 7440508, 7204330
isohexadecanoyl-CDPdiacylglycerolsn-glycerol-3-phosphate 3-phosphatidyltransferase | CDP-1,2-diisohexadecanoylglycerol (14-methyl-pentadecanoyl, iso-C16) + Glycerol 3-phosphate -> H+ + CMP + Phosphatidylglycerophosphate (14-methylpentadecanoyl, iso-C16) | cytosol | 2.7.8.5 | BT_1523 or BT_4464 | 6102980, 7440508, 7204330
isohexadecanoyl-Phosphatidylglycerophosphate phosphohydrolase | H2O + Phosphatidylglycerophosphate (14-methylpentadecanoyl, iso-C16) -> phosphate + Phosphatidylglycerol (14-methylpentadecanoyl, iso-C16) | cytosol | 3.1.3.27 | BT_1525 | 6102980, 7440508, 7204330
isohexadecanoyl-CDPdiacylglycerol-serine O-phosphatidyltransferase | L-Serine + CDP-1,2-diisohexadecanoylglycerol (14-methyl-pentadecanoyl, iso-C16) -> H+ + CMP + Phosphatidylserine (14-methyl-pentadecanoyl, iso-C16) | cytosol | 2.7.8.8 | BT_2232 | 6102980, 7440508, 7204330
isohexadecanoyl-phosphatidylserine decarboxylase | H+ + Phosphatidylserine (14-methyl-pentadecanoyl, iso-C16) -> CO2 + Phosphatidylethanolamine (14-methyl-pentadecanoyl, iso-C16) | cytosol | 4.1.1.65 | BT_2231 | 6102980, 7440508, 7204330
fatty-acid--CoA ligase (ISO16) | CoA + ATP(4-) + Fatty acid (iso-C16:0) <-> fa6coa,Iso-C16:0 CoA Isohexadecanoyl-CoA + AMP + Diphosphate | cytosol | 6.2.1.3 | BT_0684 or BT_1226 or BT_2154 or BT_2782 or BT_3550 | 6102980, 7440508, 7204330
isohexadecanoyl-glycerol-3-phosphate O-acyltransferase | H+ + fa6coa,Iso-C16:0 CoA Isohexadecanoyl-CoA + Glycerol 3-phosphate -> CoA + 1-isohexadecanoyl-sn-glycerol 3-phosphate (14-methyl-pentadecanoyl, iso-C16) | cytosol | 2.3.1.15 | - | 6102980, 7440508, 7204330
anteisopentadecanoyl-1-acylglycerol-3-phosphate O-acyltransferase | 1-anteisopentadecanoyl-sn-glycerol 3-phosphate (12-methyl-tetradecanoyl, anteiso-C15) + fa4coa,Anteiso-C15:0 CoA Anteisopentadecanoyl-CoA -> H+ + CoA + 1,2-dianteisopentadecanoyl-sn-glycerol 3-phosphate (12-methyl-tetradecanoyl, anteiso-C15) | cytosol | 2.3.1.51 | BT_0243 or BT_4462 | 6102980, 7440508, 7204330
anteisopentadecanoyl-phosphatidate cytidylyltransferase | H+ + 1,2-dianteisopentadecanoyl-sn-glycerol 3-phosphate (12-methyl-tetradecanoyl, anteiso-C15) + CTP -> Diphosphate + CDP-1,2-dianteisopentadecanoylglycerol (12-methyl-tetradecanoyl, anteiso-C15) | cytosol | 2.7.7.41 | BT_4006 or BT_4463 | 6102980, 7440508, 7204330
anteisopentadecanoyl-CDPdiacylglycerolsn-glycerol-3-phosphate 3-phosphatidyltransferase | CDP-1,2-dianteisopentadecanoylglycerol (12-methyl-tetradecanoyl, anteiso-C15) + Glycerol 3-phosphate -> H+ + CMP + Phosphatidylglycerophosphate (12-methyl-tetradecanoyl, anteiso-C15) | cytosol | 2.7.8.5 | BT_1523 or BT_4464 | 6102980, 7440508, 7204330
anteisopentadecanoyl-Phosphatidylglycerophosphate phosphohydrolase | H2O + Phosphatidylglycerophosphate (12-methyl-tetradecanoyl, anteiso-C15) -> phosphate + Phosphatidylglycerol (12-methyl-tetradecanoyl, anteiso-C15) | cytosol | 3.1.3.27 | BT_1525 | 6102980, 7440508, 7204330
anteisopentadecanoyl-CDPdiacylglycerol-serine O-phosphatidyltransferase | L-Serine + CDP-1,2-dianteisopentadecanoylglycerol (12-methyl-tetradecanoyl, anteiso-C15) -> H+ + CMP + Phosphatidylserine (12-methyl-tetradecanoyl, anteiso-C15) | cytosol | 2.7.8.8 | BT_2232 | 6102980, 7440508, 7204330
anteisopentadecanoyl-phosphatidylserine decarboxylase | H+ + Phosphatidylserine (12-methyl-tetradecanoyl, anteiso-C15) -> CO2 + Phosphatidylethanolamine (12-methyl-tetradecanoyl, anteiso-C15) | cytosol | 4.1.1.65 | BT_2231 | 6102980, 7440508, 7204330
fatty-acid--CoA ligase (ANTEISO15) | CoA + ATP(4-) + Fatty acid (Anteiso-C15:0) <-> fa4coa,Anteiso-C15:0 CoA Anteisopentadecanoyl-CoA + AMP + Diphosphate | cytosol | 6.2.1.3 | BT_0684 or BT_1226 or BT_2154 or BT_2782 or BT_3550 | 6102980, 7440508, 7204330
anteisopentadecanoyl-glycerol-3-phosphate O-acyltransferase | H+ + fa4coa,Anteiso-C15:0 CoA Anteisopentadecanoyl-CoA + Glycerol 3-phosphate -> CoA + 1-anteisopentadecanoyl-sn-glycerol 3-phosphate (12-methyl-tetradecanoyl, anteiso-C15) | cytosol | 2.3.1.15 | - | 6102980, 7440508, 7204330
anteisoheptadecanoyl-1-acylglycerol-3-phosphate O-acyltransferase | fa12coa,Anteiso-C17:0 CoA Anteisoheptadecanoyl-CoA + 1-anteisoheptadecanoyl-sn-glycerol 3-phosphate (14-methyl-hexadecanoyl, anteiso-C17) -> CoA + 1,2-dianteisoheptadecanoyl-sn-glycerol 3-phosphate (14-methyl-hexadecanoyl, anteiso-C17) | cytosol | 2.3.1.51 | BT_0243 or BT_4462 | 6102980, 7440508, 7204330
anteisoheptadecanoyl-phosphatidate cytidylyltransferase | H+ + 1,2-dianteisoheptadecanoyl-sn-glycerol 3-phosphate (14-methyl-hexadecanoyl, anteiso-C17) + CTP -> Diphosphate + CDP-1,2-dianteisoheptadecanoylglycerol (14-methyl-hexadecanoyl, anteiso-C17) | cytosol | 2.7.7.41 | BT_4006 or BT_4463 | 6102980, 7440508, 7204330
anteisoheptadecanoyl-CDPdiacylglycerolsn-glycerol-3-phosphate 3-phosphatidyltransferase | CDP-1,2-dianteisoheptadecanoylglycerol (14-methyl-hexadecanoyl, anteiso-C17) + Glycerol 3-phosphate -> H+ + CMP + Phosphatidylglycerophosphate (14-methyl-hexadecanoyl, anteiso-C17) | cytosol | 2.7.8.5 | BT_1523 or BT_4464 | 6102980, 7440508, 7204330
anteisoheptadecanoyl-Phosphatidylglycerophosphate phosphohydrolase | H2O + Phosphatidylglycerophosphate (14-methyl-hexadecanoyl, anteiso-C17) -> phosphate + Phosphatidylglycerol (14-methyl-hexadecanoyl, anteiso-C17) | cytosol | 3.1.3.27 | BT_1525 | 6102980, 7440508, 7204330
anteisoheptadecanoyl-CDPdiacylglycerol-serine O-phosphatidyltransferase | L-Serine + CDP-1,2-dianteisoheptadecanoylglycerol (14-methyl-hexadecanoyl, anteiso-C17) -> H+ + CMP + Phosphatidylserine (14-methyl-hexadecanoyl, anteiso-C17) | cytosol | 2.7.8.8 | BT_2232 | 6102980, 7440508, 7204330
anteisoheptadecanoyl-phosphatidylserine decarboxylase | H+ + Phosphatidylserine (14-methyl-hexadecanoyl, anteiso-C17) -> CO2 + Phosphatidylethanolamine (14-methyl-hexadecanoyl, anteiso-C17) | cytosol | 4.1.1.65 | BT_2231 | 6102980, 7440508, 7204330
fatty-acid--CoA ligase (ANTEISO17) | CoA + ATP(4-) + Fatty acid (Anteiso-C17:0) <-> fa12coa,Anteiso-C17:0 CoA Anteisoheptadecanoyl-CoA + AMP + Diphosphate | cytosol | 6.2.1.3 | BT_0684 or BT_1226 or BT_2154 or BT_2782 or BT_3550 | 6102980, 7440508, 7204330
anteisoheptadecanoyl-glycerol-3-phosphate O-acyltransferase | fa12coa,Anteiso-C17:0 CoA Anteisoheptadecanoyl-CoA + Glycerol 3-phosphate -> CoA + 1-anteisoheptadecanoyl-sn-glycerol 3-phosphate (14-methyl-hexadecanoyl, anteiso-C17) | cytosol | 2.3.1.15 | - | 6102980, 7440508, 7204330
CDP-diacylglycerol synthetase (n-C12:0) | H+ + 1,2-didodecanoyl-sn-glycerol 3-phosphate + CTP -> Diphosphate + CDP-1,2-didodecanoylglycerol | cytosol | 2.7.7.41 | BT_4006 or BT_4463 | 6102980, 7440508, 7204330
Phosphatidylglycerol synthase (n-C12:0) | CDP-1,2-didodecanoylglycerol + Glycerol 3-phosphate -> H+ + CMP + Phosphatidylglycerophosphate (didodecanoyl, n-C12:0) | cytosol | 2.7.8.5 | BT_1523 or BT_4464 | 6102980, 7440508, 7204330
phosphatidylglycerol phosphate phosphatase (n-C14:0) | H2O + Phosphatidylglycerophosphate (didodecanoyl, n-C12:0) -> phosphate + Phosphatidylglycerol (didodecanoyl, n-C12:0) | cytosol | 3.1.3.27 | BT_1525 | 6102980, 7440508, 7204330
Phosphatidylserine syntase (n-C12:0) | L-Serine + CDP-1,2-didodecanoylglycerol -> H+ + CMP + phosphatidylserine (didodecanoyl, n-C12:0) | cytosol | 2.7.8.8 | BT_2232 | 6102980, 7440508, 7204330
Phosphatidylserine decarboxylase (n-C12:0) | H+ + phosphatidylserine (didodecanoyl, n-C12:0) -> CO2 + phosphatidylethanolamine (didodecanoyl, n-C12:0) | cytosol | 4.1.1.65 | BT_2231 | 6102980, 7440508, 7204330
glycerol-3-phosphate acyltransferase (C14:0) | Myristoyl-ACP (n-C14:0ACP) + Glycerol 3-phosphate -> acyl carrier protein + 1-tetradecanoyl-sn-glycerol 3-phosphate | cytosol | 2.3.1.15 | - | 6102980, 7440508, 7204330
1-tetradecanoyl-sn-glycerol 3-phosphate O-acyltransferase (n-C14:0) | Myristoyl-ACP (n-C14:0ACP) + 1-tetradecanoyl-sn-glycerol 3-phosphate -> acyl carrier protein + 1,2-ditetradecanoyl-sn-glycerol 3-phosphate | cytosol | 2.3.1.51 | BT_0243 or BT_4462 | 6102980, 7440508, 7204330
glycerol-3-phosphate acyltransferase (C16:0) | Palmitoyl-ACP (n-C16:0ACP) + Glycerol 3-phosphate -> acyl carrier protein + 1-hexadecanoyl-sn-glycerol 3-phosphate | cytosol | 2.3.1.15 | - | 6102980, 7440508, 7204330
1-hexadecanoyl-sn-glycerol 3-phosphate O-acyltransferase (n-C16:0) | Palmitoyl-ACP (n-C16:0ACP) + 1-hexadecanoyl-sn-glycerol 3-phosphate -> acyl carrier protein + 1,2-dihexadecanoyl-sn-glycerol 3-phosphate | cytosol | 2.3.1.51 | BT_0243 or BT_4462 | 6102980, 7440508, 7204330
glycerol-3-phosphate acyltransferase (C18:0) | Octadecanoyl-ACP (n-C18:0ACP) + Glycerol 3-phosphate -> acyl carrier protein + 1-octadecanoyl-sn-glycerol 3-phosphate | cytosol | 2.3.1.15 | - | 6102980, 7440508, 7204330
1-octadecanoyl-sn-glycerol 3-phosphate O-acyltransferase (n-C18:0) | 1-octadecanoyl-sn-glycerol 3-phosphate + Octadecanoyl-ACP (n-C18:0ACP) -> acyl carrier protein + 1,2-dioctadecanoyl-sn-glycerol 3-phosphate | cytosol | 2.3.1.51 | BT_0243 or BT_4462 | 6102980, 7440508, 7204330
glycerol-3-phosphate acyltransferase (C18:1) | cis-octadec-11-enoyl-[acyl-carrier protein] (n-C18:1) + Glycerol 3-phosphate -> acyl carrier protein + 1-octadec-11-enoyl-sn-glycerol 3-phosphate | cytosol | 2.3.1.15 | - | 6102980, 7440508, 7204330
1-octadec-7-enoyl-sn-glycerol 3-phosphate O-acyltransferase (n-C18:1) | 1-octadec-11-enoyl-sn-glycerol 3-phosphate + cis-octadec-11-enoyl-[acyl-carrier protein] (n-C18:1) -> acyl carrier protein + 1,2-dioctadec-11-enoyl-sn-glycerol 3-phosphate | cytosol | 2.3.1.51 | BT_0243 or BT_4462 | 6102980, 7440508, 7204330
CDP-diacylglycerol synthetase (n-C18:1) | H+ + 1,2-dioctadec-11-enoyl-sn-glycerol 3-phosphate + CTP -> Diphosphate + CDP-1,2-dioctadec-11-enoylglycerol | cytosol | 2.7.7.41 | BT_4006 or BT_4463 | 6102980, 7440508, 7204330
Phosphatidylglycerol synthase (n-C18:1) | CDP-1,2-dioctadec-11-enoylglycerol + Glycerol 3-phosphate -> H+ + CMP + Phosphatidylglycerophosphate (dioctadec-11-enoyl, n-C18:1) | cytosol | 2.7.8.5 | BT_1523 or BT_4464 | 6102980, 7440508, 7204330
phosphatidylglycerol phosphate phosphatase (n-C18:1) | H2O + Phosphatidylglycerophosphate (dioctadec-11-enoyl, n-C18:1) -> phosphate + Phosphatidylglycerol (dioctadec-11-enoyl, n-C18:1) | cytosol | 3.1.3.27 | BT_1525 | 6102980, 7440508, 7204330
Phosphatidylserine syntase (n-C18:1) | L-Serine + CDP-1,2-dioctadec-11-enoylglycerol -> H+ + CMP + phosphatidylserine (dioctadec-11-enoyl, n-C18:1) | cytosol | 2.7.8.8 | BT_2232 | 6102980, 7440508, 7204330
Phosphatidylserine decarboxylase (n-C18:1) | H+ + phosphatidylserine (dioctadec-11-enoyl, n-C18:1) -> CO2 + phosphatidylethanolamine (dioctadec-11-enoyl, n-C18:1) | cytosol | 4.1.1.65 | BT_2231 | 6102980, 7440508, 7204330
glycerol-3-phosphate dehydrogenase (NAD) | NAD+ + Glycerol 3-phosphate <-> H+ + NADH + Dihydroxyacetone phosphate | cytosol | 1.1.1.94 | BT_2123 | -
alkaline phosphatase | H2O + Dihydroxyacetone phosphate -> phosphate + Dihydroxyacetone | cytosol | 3.1.3.1 | BT_0028 or BT_3708 or BT_4363 | 3968032
isotetradecanoyl-CDPdiacylglycerol-serine O-phosphatidyltransferase | L-Serine + CDP-1,2-diisotetradecanoylglycerol (12-methyl-tridecanoyl, iso-C14) -> H+ + CMP + Phosphatidylserine (12-methyl-tridecanoyl, iso-C14) | cytosol | 2.7.8.8 | BT_2232 | 6102980, 7440508, 7204330
isotetradecanoyl-phosphatidylserine decarboxylase | H+ + Phosphatidylserine (12-methyl-tridecanoyl, iso-C14) -> CO2 + Phosphatidylethanolamine (12-methyl-tridecanoyl, iso-C14) | cytosol | 4.1.1.65 | BT_2231 | 6102980, 7440508, 7204330
b-ketoacyl synthetase (Iso-C17:0) | 17 H+ + 12 NADPH + 6 Malonyl-CoA + Isovaleryl-CoA -> 5 H2O + 7 CoA + 12 NADP+ + 6 CO2 + Fatty acid (Iso-C17:0) | cytosol | 2.3.1.41 | (BT_0122 and BT_3358) or (BT_3358 and BT_3834) | 6102980, 7440508, 7204330, 19460428
b-ketoacyl synthetase (Anteiso-C17:0) | 17 H+ + 2-Methylbutanoyl-CoA + 12 NADPH + 6 Malonyl-CoA -> 5 H2O + 7 CoA + 12 NADP+ + 6 CO2 + Fatty acid (Anteiso-C17:0) | cytosol | 2.3.1.41 | (BT_0122 and BT_3358) or (BT_3358 and BT_3834) | 6102980, 7440508, 7204330, 19460428
b-ketoacyl synthetase (octadecanoate) | 23 H+ + 16 NADPH + Acetyl-CoA + 8 Malonyl-CoA -> 7 H2O + 9 CoA + 16 NADP+ + 8 CO2 + octadecanoate (n-C18:0) | cytosol | 2.3.1.41 | (BT_0122 and BT_3358) or (BT_3358 and BT_3834) | 6102980, 7440508, 7204330, 19460428
b-ketoacyl synthetase (n-C14:0) | 17 H+ + 12 NADPH + Acetyl-CoA + 6 Malonyl-CoA -> 5 H2O + 7 CoA + 12 NADP+ + 6 CO2 + tetradecanoate (n-C14:0) | cytosol | 2.3.1.41 | (BT_0122 and BT_3358) or (BT_3358 and BT_3834) | 6102980, 7440508, 7204330, 19460428
b-ketoacyl synthetase (Iso-C15:0) | 14 H+ + 10 NADPH + 5 Malonyl-CoA + Isovaleryl-CoA -> 4 H2O + 6 CoA + 10 NADP+ + 5 CO2 + Fatty acid (Iso-C15:0) | cytosol | 2.3.1.41 | (BT_0122 and BT_3358) or (BT_3358 and BT_3834) | 6102980, 7440508, 7204330, 19460428
b-ketoacyl synthetase (Anteiso-C15:0) | 14 H+ + 2-Methylbutanoyl-CoA + 10 NADPH + 5 Malonyl-CoA -> 4 H2O + 6 CoA + 10 NADP+ + 5 CO2 + Fatty acid (Anteiso-C15:0) | cytosol | 2.3.1.41 | (BT_0122 and BT_3358) or (BT_3358 and BT_3834) | 6102980, 7440508, 7204330, 19460428
b-ketoacyl synthetase (Iso-C16:0) | 17 H+ + 12 NADPH + 6 Malonyl-CoA + Isobutyryl-CoA -> 5 H2O + 7 CoA + 12 NADP+ + 6 CO2 + Fatty acid (iso-C16:0) | cytosol | 2.3.1.41 | (BT_0122 and BT_3358) or (BT_3358 and BT_3834) | 6102980, 7440508, 7204330, 19460428
b-ketoacyl synthetase (palmitate, n-C16:0) | 20 H+ + 14 NADPH + Acetyl-CoA + 7 Malonyl-CoA -> 6 H2O + 8 CoA + 14 NADP+ + 7 CO2 + Hexadecanoate (n-C16:0) | cytosol | 2.3.1.41 | (BT_0122 and BT_3358) or (BT_3358 and BT_3834) | 6102980, 7440508, 7204330, 19460428
aldose reductase (acetol) | H+ + NADH + Acetol -> (R)-Propane-1,2-diol + NAD+ | cytosol | - | BT_3617 or BT_4424 | 18848625, 8370454
fatty-acid--CoA ligase (hexadecenoate) | CoA + ATP(4-) + Hexadecenoate (n-C16:1) <-> AMP + Diphosphate + Hexadecenoyl-CoA (n-C16:1CoA) | cytosol | 6.2.1.3 | BT_0684 or BT_1226 or BT_2154 or BT_2782 or BT_3550 | 6102980, 7440508, 7204330
fatty-acid--CoA ligase (octadecenoate) | CoA + ATP(4-) + octadecenoate (n-C18:1) <-> AMP + Diphosphate + Octadecenoyl-CoA (n-C18:1CoA) | cytosol | 6.2.1.3 | BT_0684 or BT_1226 or BT_2154 or BT_2782 or BT_3550 | 6102980, 7440508, 7204330
Glycerophosphodiester phosphodiesterase (Glycerophosphocholine) | H2O + sn-Glycero-3-phosphocholine -> H+ + Choline + Glycerol 3-phosphate | cytosol | 3.1.4.46 | BT_0442 or BT_0550 or BT_0195 or BT_3162 or BT_4727 | -
Glycerophosphodiester phosphodiesterase (Glycerophosphoethanolamine) | H2O + sn-Glycero-3-phosphoethanolamine -> H+ + Glycerol 3-phosphate + Ethanolamine | cytosol | 3.1.4.46 | BT_0442 or BT_0550 or BT_0195 or BT_3162 or BT_4727 | -
Glycerophosphodiester phosphodiesterase (Glycerophosphoglycerol) | H2O + Glycerophosphoglycerol -> H+ + Glycerol + Glycerol 3-phosphate | cytosol | 3.1.4.46 | BT_0442 or BT_0550 or BT_0195 or BT_3162 or BT_4727 | -

Genes: BT_0789, BT_1915, BT_1916, BT_2238, BT_1448, BT_1449, BT_0243, BT_4462, BT_0122, BT_3358, BT_3834, BT_0028, BT_3708, BT_4363, BT_3617, BT_4424, BT_2046, BT_2382, BT_3978, BT_4006, BT_4463, BT_0684, BT_1226, BT_2154, BT_2782, BT_3550, BT_2123, BT_0442, BT_0550, BT_0195, BT_3162, BT_4727, BT_1525, BT_1523, BT_4464, BT_2231, BT_2232